Phosphatidylcholine Biosynthesis PC(20:5(5Z,8Z,11Z,14Z,17Z)/18:3(9Z,12Z,15Z)) (PW168271)

Organism: Rattus norvegicus
Category: Metabolic
Propagated by homology from PW015647

Reactions among these elements:
1. Ethanolamine + Adenosine triphosphate => O-Phosphoethanolamine + Adenosine diphosphate + Hydrogen Ion; enzyme: Choline/ethanolamine kinase (Chka)
2. Cytidine triphosphate + O-Phosphoethanolamine => Pyrophosphate + CDP-ethanolamine; enzyme: Ethanolamine-phosphate cytidylyltransferase (Pcyt2)
3. CDP-ethanolamine + DG(20:5(5Z,8Z,11Z,14Z,17Z)/18:3(9Z,12Z,15Z)/0:0) => Cytidine monophosphate + PE(20:5(5Z,8Z,11Z,14Z,17Z)/18:3(9Z,12Z,15Z)); enzyme: Choline/ethanolaminephosphotransferase
4. S-Adenosylmethionine + PE(20:5(5Z,8Z,11Z,14Z,17Z)/18:3(9Z,12Z,15Z)) => S-Adenosylhomocysteine + PE-NMe(20:5(5Z,8Z,11Z,14Z,17Z)/18:3(9Z,12Z,15Z)); enzyme: Phosphatidylethanolamine N-methyltransferase
5. PE-NMe(20:5(5Z,8Z,11Z,14Z,17Z)/18:3(9Z,12Z,15Z)) + S-Adenosylmethionine => PE-NMe2(20:5(5Z,8Z,11Z,14Z,17Z)/18:3(9Z,12Z,15Z)) + S-Adenosylhomocysteine; enzyme: Phosphatidylethanolamine N-methyltransferase
6. S-Adenosylmethionine + PE-NMe2(20:5(5Z,8Z,11Z,14Z,17Z)/18:3(9Z,12Z,15Z)) => S-Adenosylhomocysteine + PC(20:5(5Z,8Z,11Z,14Z,17Z)/18:3(9Z,12Z,15Z)); enzyme: Phosphatidylethanolamine N-methyltransferase
7. Choline + Adenosine triphosphate => Phosphorylcholine + Adenosine diphosphate; enzyme: Choline/ethanolamine kinase (Chka)
8. Phosphorylcholine + Cytidine triphosphate + Hydrogen Ion => CDP-Choline + Pyrophosphate; enzyme: Choline-phosphate cytidylyltransferase (Pcyt1a)
9. CDP-Choline + DG(20:5(5Z,8Z,11Z,14Z,17Z)/18:3(9Z,12Z,15Z)/0:0) => Cytidine monophosphate + Hydrogen Ion + PC(20:5(5Z,8Z,11Z,14Z,17Z)/18:3(9Z,12Z,15Z)); enzyme: Choline/ethanolaminephosphotransferase
10. Phosphorylcholine => CDP-Choline; enzyme: Choline-phosphate cytidylyltransferase A (Pcyt2)
11. PS(20:5(5Z,8Z,11Z,14Z,17Z)/18:3(9Z,12Z,15Z)) => PE(20:5(5Z,8Z,11Z,14Z,17Z)/18:3(9Z,12Z,15Z)) + Carbon dioxide; enzyme: Phosphatidylserine decarboxylase

Proteins:
Ethanolamine-phosphate cytidylyltransferase (Pcyt2, Q6AZ30); Ethanolamine-phosphate cytidylyltransferase (Pcyt2, O88637); Phosphatidylethanolamine N-methyltransferase (Pemt, Q08388); Phosphatidylethanolamine N-methyltransferase (Pemt, Q5BK89); Choline-phosphate cytidylyltransferase; Choline/ethanolamine kinase; Choline/EthanolaminePhosphoTransferase

Genes in the diagram:
Pcyt1b, Etnk2, Selenoi, Pisd

Metabolites:
Adenosine diphosphate; Adenosine triphosphate; Carbon dioxide; CDP-Choline; CDP-ethanolamine; Choline; Cytidine monophosphate; Cytidine triphosphate; DG(20:5(5Z,8Z,11Z,14Z,17Z)/18:3(9Z,12Z,15Z)/0:0); Ethanolamine; Hydrogen Ion; O-Phosphoethanolamine; PC(20:5(5Z,8Z,11Z,14Z,17Z)/18:3(9Z,12Z,15Z)); PE(20:5(5Z,8Z,11Z,14Z,17Z)/18:3(9Z,12Z,15Z)); PE-NMe(20:5(5Z,8Z,11Z,14Z,17Z)/18:3(9Z,12Z,15Z)); PE-NMe2(20:5(5Z,8Z,11Z,14Z,17Z)/18:3(9Z,12Z,15Z)); Phosphorylcholine; PS(20:5(5Z,8Z,11Z,14Z,17Z)/18:3(9Z,12Z,15Z)); Pyrophosphate; S-Adenosylhomocysteine; S-Adenosylmethionine

Summary:
Phosphatidylcholines (PC) are a class of phospholipids that incorporate a phosphocholine headgroup into a diacylglycerol backbone. They are the most abundant phospholipid in eukaryotic cell membranes and has both structural and signalling roles. In eukaryotes, there exist two phosphatidylcholine biosynthesis pathways: the Kennedy pathway and the methylation pathway. The Kennedy pathway begins with the direct phosphorylation of free choline into phosphocholine followed by conversion into CDP-choline and subsequently phosphatidylcholine. It is the major synthesis route in animals. The methylation pathway involves the 3 successive methylations of phosphatidylethanolamine to form phosphatidylcholine. The first reaction of the Kennedy pathway involves the cytosol-localized enzyme choline/ethanolamine kinase catalyzing the conversion of choline into phosphocholine. Second, choline-phosphate cytidylyltransferase, localized to the endoplasmic reticulum membrane, catalyzes the conversion of phosphocholine to CDP-choline. Last, choline/ethanolaminephosphotransferase catalyzes phosphatidylcholine biosynthesis from CDP-choline. It requires either magnesium or manganese ions as cofactors. A parallel Kennedy pathway forms phosphatidylethanolamine from ethanolamine - the only difference being a different enzyme, ethanolamine-phosphate cytidylyltransferase, catalyzing the second step. Phosphatidylethanolamine is also synthesized from phosphatidylserine in the mitochondrial membrane by phosphatidylserine decarboxylase. Phosphatidylethanolamine funnels into the methylation pathway in which phosphatidylethanolamine N-methyltransferase (PEMT) then catalyzes three sequential N-methylation steps to convert phosphatidylethanolamine to phosphatidylcholine. PEMT uses S-adenosyl-L-methionine as a methyl donor.